Biosynthesis of secondary metabolites - Radiobacillus deserti (part 1 of 2)
KEGG pathway aqt01110
Organism: Radiobacillus deserti (Prokaryotes > Bacteria > Bacilli > Radiobacillus)
Genes are placed on KEGG's reference pathway by orthology. The organism may not use every step.
Class: Pathway map

## Valine/isoleucine biosynthesis, pyruvate => valine / 2-oxobutanoate => isoleucine (module M00019, complete in this genome)
1) Pyruvate <=> (S)-2-Acetolactate. (S)-2-Acetolactate + CO2 <=> 2 Pyruvate (R00226, EC 2.2.1.6). Catalysed by acetolactate synthase I/II/III large subunit: FN924_04310, ilvB (FN924_07335); acetolactate synthase I/III small subunit: ilvN (FN924_07330).
2) (S)-2-Acetolactate <=> 3-Hydroxy-3-methyl-2-oxobutanoic acid (R05071, EC 1.1.1.86). Catalysed by ketol-acid reductoisomerase: ilvC (FN924_07325).
3) 3-Hydroxy-3-methyl-2-oxobutanoic acid <=> (R)-2,3-Dihydroxy-3-methylbutanoate. (R)-2,3-Dihydroxy-3-methylbutanoate + NADP+ <=> 3-Hydroxy-3-methyl-2-oxobutanoic acid + NADPH + H+ (R04440, EC 1.1.1.86). Catalysed by ketol-acid reductoisomerase: ilvC.
Alternative to steps 2-3: (S)-2-Acetolactate => (R)-2,3-Dihydroxy-3-methylbutanoate. (R)-2,3-Dihydroxy-3-methylbutanoate + NADP+ <=> (S)-2-Acetolactate + NADPH + H+ (R04439, EC 1.1.1.86). Catalysed by ketol-acid reductoisomerase: ilvC.
4) (R)-2,3-Dihydroxy-3-methylbutanoate <=> 3-Methyl-2-oxobutanoic acid. (R)-2,3-Dihydroxy-3-methylbutanoate <=> 3-Methyl-2-oxobutanoic acid + H2O (R04441, EC 4.2.1.9). Catalysed by dihydroxy-acid dehydratase: ilvD (FN924_07340).
5) 3-Methyl-2-oxobutanoic acid <=> L-Valine. L-Valine + 2-Oxoglutarate <=> 3-Methyl-2-oxobutanoic acid + L-Glutamate (R01214, EC 2.6.1.42). Catalysed by branched-chain amino acid aminotransferase: ilvE (FN924_07345), FN924_09140.
6) New starting compound: 2-Oxobutanoate <=> (S)-2-Aceto-2-hydroxybutanoate. Pyruvate + 2-Oxobutanoate <=> (S)-2-Aceto-2-hydroxybutanoate + CO2 (R08648, EC 2.2.1.6). Catalysed by acetolactate synthase I/II/III large subunit: FN924_04310, ilvB; acetolactate synthase I/III small subunit: ilvN.
7) (S)-2-Aceto-2-hydroxybutanoate <=> (R)-3-Hydroxy-3-methyl-2-oxopentanoate (R05069, EC 1.1.1.86). Catalysed by ketol-acid reductoisomerase: ilvC.
8) (R)-3-Hydroxy-3-methyl-2-oxopentanoate <=> (R)-2,3-Dihydroxy-3-methylpentanoate. (R)-2,3-Dihydroxy-3-methylpentanoate + NADP+ <=> (R)-3-Hydroxy-3-methyl-2-oxopentanoate + NADPH + H+ (R05068, EC 1.1.1.86). Catalysed by ketol-acid reductoisomerase: ilvC.
9) (R)-2,3-Dihydroxy-3-methylpentanoate <=> (S)-3-Methyl-2-oxopentanoic acid. (R)-2,3-Dihydroxy-3-methylpentanoate <=> (S)-3-Methyl-2-oxopentanoic acid + H2O (R05070, EC 4.2.1.9). Catalysed by dihydroxy-acid dehydratase: ilvD.
10) (S)-3-Methyl-2-oxopentanoic acid <=> L-Isoleucine. L-Isoleucine + 2-Oxoglutarate <=> (S)-3-Methyl-2-oxopentanoic acid + L-Glutamate (R02199, EC 2.6.1.42). Catalysed by branched-chain amino acid aminotransferase: ilvE, FN924_09140.

## Histidine biosynthesis, PRPP => histidine (module M00026, complete in this genome)
1) 5-Phospho-alpha-D-ribose 1-diphosphate <=> 1-(5-Phospho-D-ribosyl)-ATP. 1-(5-Phospho-D-ribosyl)-ATP + Diphosphate <=> ATP + 5-Phospho-alpha-D-ribose 1-diphosphate (R01071, EC 2.4.2.17). Catalysed by ATP phosphoribosyltransferase: FN924_09065; ATP phosphoribosyltransferase regulatory subunit: FN924_09060.
2) 1-(5-Phospho-D-ribosyl)-ATP <=> Phosphoribosyl-AMP. 1-(5-Phospho-D-ribosyl)-ATP + H2O <=> Phosphoribosyl-AMP + Diphosphate (R04035, EC 3.6.1.31). Catalysed by phosphoribosyl-AMP cyclohydrolase / phosphoribosyl-ATP pyrophosphohydrolase: FN924_09095.
3) Phosphoribosyl-AMP <=> 5-(5-Phospho-D-ribosylaminoformimino)-1-(5-phosphoribosyl)-imidazole-4-carboxamide. Phosphoribosyl-AMP + H2O <=> 5-(5-Phospho-D-ribosylaminoformimino)-1-(5-phosphoribosyl)-imidazole-4-carboxamide (R04037, EC 3.5.4.19). Catalysed by phosphoribosyl-AMP cyclohydrolase / phosphoribosyl-ATP pyrophosphohydrolase: FN924_09095.
4) 5-(5-Phospho-D-ribosylaminoformimino)-1-(5-phosphoribosyl)-imidazole-4-carboxamide <=> N-(5'-Phospho-D-1'-ribulosylformimino)-5-amino-1-(5''-phospho-D-ribosyl)-4-imidazolecarboxamide (R04640, EC 5.3.1.16). Catalysed by phosphoribosylformimino-5-aminoimidazole carboxamide ribotide isomerase: hisA (FN924_09085).
5) N-(5'-Phospho-D-1'-ribulosylformimino)-5-amino-1-(5''-phospho-D-ribosyl)-4-imidazolecarboxamide <=> D-erythro-1-(Imidazol-4-yl)glycerol 3-phosphate. N-(5'-Phospho-D-1'-ribulosylformimino)-5-amino-1-(5''-phospho-D-ribosyl)-4-imidazolecarboxamide + L-Glutamine <=> D-erythro-1-(Imidazol-4-yl)glycerol 3-phosphate + 1-(5'-Phosphoribosyl)-5-amino-4-imidazolecarboxamide + L-Glutamate (R04558, EC 4.3.2.10). Catalysed by imidazole glycerol-phosphate synthase subunit HisF: hisF (FN924_09090); imidazole glycerol-phosphate synthase subunit HisH: hisH (FN924_09080).
6) D-erythro-1-(Imidazol-4-yl)glycerol 3-phosphate <=> 3-(Imidazol-4-yl)-2-oxopropyl phosphate. D-erythro-1-(Imidazol-4-yl)glycerol 3-phosphate <=> 3-(Imidazol-4-yl)-2-oxopropyl phosphate + H2O (R03457, EC 4.2.1.19). Catalysed by imidazoleglycerol-phosphate dehydratase: hisB (FN924_09075).
7) 3-(Imidazol-4-yl)-2-oxopropyl phosphate <=> L-Histidinol phosphate. L-Histidinol phosphate + 2-Oxoglutarate <=> 3-(Imidazol-4-yl)-2-oxopropyl phosphate + L-Glutamate (R03243, EC 2.6.1.9). Catalysed by histidinol-phosphate aminotransferase: FN924_09835.
8) L-Histidinol phosphate <=> L-Histidinol. L-Histidinol phosphate + H2O <=> L-Histidinol + Orthophosphate (R03013, EC 3.1.3.15). Catalysed by histidinol-phosphatase (PHP family): hisJ (FN924_09055).
9) L-Histidinol <=> L-Histidinal. L-Histidinol + NAD+ <=> L-Histidinal + NADH + H+ (R03012, EC 1.1.1.23). Catalysed by histidinol dehydrogenase: hisD (FN924_09070).
10) L-Histidinal <=> L-Histidine. L-Histidinal + H2O + NAD+ <=> L-Histidine + NADH + H+ (R01163, EC 1.1.1.23). Catalysed by histidinol dehydrogenase: hisD.

## Riboflavin biosynthesis, plants and bacteria, GTP => riboflavin/FMN/FAD (module M00125, complete in this genome)
1) GTP <=> 2,5-Diamino-6-(5-phospho-D-ribosylamino)pyrimidin-4(3H)-one. GTP + 4 H2O <=> Formate + 2,5-Diamino-6-(5-phospho-D-ribosylamino)pyrimidin-4(3H)-one + 2 Orthophosphate (R00425, EC 3.5.4.25). Catalysed by 3,4-dihydroxy 2-butanone 4-phosphate synthase / GTP cyclohydrolase II: FN924_04945.
2) 2,5-Diamino-6-(5-phospho-D-ribosylamino)pyrimidin-4(3H)-one <=> 5-Amino-6-(5'-phosphoribosylamino)uracil. 2,5-Diamino-6-(5-phospho-D-ribosylamino)pyrimidin-4(3H)-one + H2O <=> 5-Amino-6-(5'-phosphoribosylamino)uracil + Ammonia (R03459, EC 3.5.4.26). Catalysed by diaminohydroxyphosphoribosylaminopyrimidine deaminase / 5-amino-6-(5-phosphoribosylamino)uracil reductase: ribD (FN924_04935).
3) 5-Amino-6-(5'-phosphoribosylamino)uracil <=> 5-Amino-6-(5'-phospho-D-ribitylamino)uracil. 5-Amino-6-(5'-phospho-D-ribitylamino)uracil + NADP+ <=> 5-Amino-6-(5'-phosphoribosylamino)uracil + NADPH + H+ (R03458, EC 1.1.1.193). Catalysed by diaminohydroxyphosphoribosylaminopyrimidine deaminase / 5-amino-6-(5-phosphoribosylamino)uracil reductase: ribD.
4) 5-Amino-6-(5'-phospho-D-ribitylamino)uracil <=> 5-Amino-6-(1-D-ribitylamino)uracil. 5-Amino-6-(5'-phospho-D-ribitylamino)uracil + H2O <=> 5-Amino-6-(1-D-ribitylamino)uracil + Orthophosphate (R07280, EC 3.1.3.104). Catalysed by 5-amino-6-(5-phospho-D-ribitylamino)uracil phosphatase: FN924_03420, FN924_06050.
5) New starting compound: D-Ribulose 5-phosphate <=> L-3,4-Dihydroxybutan-2-one 4-phosphate. D-Ribulose 5-phosphate <=> L-3,4-Dihydroxybutan-2-one 4-phosphate + Formate (R07281, EC 4.1.99.12). Catalysed by 3,4-dihydroxy 2-butanone 4-phosphate synthase / GTP cyclohydrolase II: FN924_04945.
6) 5-Amino-6-(1-D-ribitylamino)uracil + L-3,4-Dihydroxybutan-2-one 4-phosphate <=> 6,7-Dimethyl-8-(D-ribityl)lumazine. 5-Amino-6-(1-D-ribitylamino)uracil + L-3,4-Dihydroxybutan-2-one 4-phosphate <=> 6,7-Dimethyl-8-(D-ribityl)lumazine + 2 H2O + Orthophosphate (R04457, EC 2.5.1.78). Catalysed by 6,7-dimethyl-8-ribityllumazine synthase: FN924_04950.
7) 6,7-Dimethyl-8-(D-ribityl)lumazine <=> Riboflavin. 2 6,7-Dimethyl-8-(D-ribityl)lumazine <=> Riboflavin + 5-Amino-6-(1-D-ribitylamino)uracil (R00066, EC 2.5.1.9). Catalysed by riboflavin synthase: ribE (FN924_04940).
8) Riboflavin <=> FMN. ATP + Riboflavin <=> ADP + FMN (R00549, EC 2.7.1.26). Catalysed by riboflavin kinase / FMN adenylyltransferase: FN924_08565.
9) FMN <=> FAD. ATP + FMN <=> Diphosphate + FAD (R00161, EC 2.7.7.2). Catalysed by riboflavin kinase / FMN adenylyltransferase: FN924_08565.

## Menaquinone biosynthesis, chorismate (+ polyprenyl-PP) => menaquinol (module M00116, complete in this genome)
1) Chorismate <=> Isochorismate (R01717, EC 5.4.4.2). Catalysed by menaquinone-specific isochorismate synthase: FN924_12535.
2) Isochorismate <=> 2-Succinyl-5-enolpyruvyl-6-hydroxy-3-cyclohexene-1-carboxylate. Isochorismate + 2-Oxoglutarate <=> 2-Succinyl-5-enolpyruvyl-6-hydroxy-3-cyclohexene-1-carboxylate + CO2 (R08165, EC 2.2.1.9). Catalysed by 2-succinyl-5-enolpyruvyl-6-hydroxy-3-cyclohexene-1-carboxylate synthase: menD (FN924_12530).
3) 2-Succinyl-5-enolpyruvyl-6-hydroxy-3-cyclohexene-1-carboxylate <=> (1R,6R)-6-Hydroxy-2-succinylcyclohexa-2,4-diene-1-carboxylate. 2-Succinyl-5-enolpyruvyl-6-hydroxy-3-cyclohexene-1-carboxylate <=> (1R,6R)-6-Hydroxy-2-succinylcyclohexa-2,4-diene-1-carboxylate + Pyruvate (R08166, EC 4.2.99.20). Catalysed by 2-succinyl-6-hydroxy-2,4-cyclohexadiene-1-carboxylate synthase: menH (FN924_12525).
4) (1R,6R)-6-Hydroxy-2-succinylcyclohexa-2,4-diene-1-carboxylate <=> 2-Succinylbenzoate. 2-Succinylbenzoate + H2O <=> (1R,6R)-6-Hydroxy-2-succinylcyclohexa-2,4-diene-1-carboxylate (R04031, EC 4.2.1.113). Catalysed by o-succinylbenzoate synthase: menC (FN924_16890).
5) 2-Succinylbenzoate <=> 2-Succinylbenzoyl-CoA. ATP + 2-Succinylbenzoate + CoA <=> AMP + Diphosphate + 2-Succinylbenzoyl-CoA (R04030, EC 6.2.1.26). Catalysed by o-succinylbenzoate---CoA ligase: menE (FN924_12515).
6) 2-Succinylbenzoyl-CoA <=> 1,4-Dihydroxy-2-naphthoyl-CoA. 2-Succinylbenzoyl-CoA <=> 1,4-Dihydroxy-2-naphthoyl-CoA + H2O (R07263, EC 4.1.3.36). Catalysed by naphthoate synthase: menB (FN924_12520).
7) 1,4-Dihydroxy-2-naphthoyl-CoA <=> 1,4-Dihydroxy-2-naphthoate. 1,4-Dihydroxy-2-naphthoyl-CoA + H2O <=> 1,4-Dihydroxy-2-naphthoate + CoA (R07262, EC 3.1.2.28). Catalysed by 1,4-dihydroxy-2-naphthoyl-CoA hydrolase: FN924_01630.
8) 1,4-Dihydroxy-2-naphthoate + all-trans-Polyprenyl diphosphate <=> Demethylmenaquinol. all-trans-Polyprenyl diphosphate + 1,4-Dihydroxy-2-naphthoate <=> Demethylmenaquinol + Diphosphate + CO2 (R10757, EC 2.5.1.74). Catalysed by 1,4-dihydroxy-2-naphthoate polyprenyltransferase: FN924_12540.
9) Demethylmenaquinol <=> Menaquinol. Demethylmenaquinol + S-Adenosyl-L-methionine <=> Menaquinol + S-Adenosyl-L-homocysteine (R09736, EC 2.1.1.163). Catalysed by demethylmenaquinone methyltransferase / 2-methoxy-6-polyprenyl-1,4-benzoquinol methylase: menG (FN924_09870).

## Siroheme biosynthesis, glutamyl-tRNA => siroheme (module M00846, complete in this genome)
1) L-Glutamyl-tRNA(Glu) <=> (S)-4-Amino-5-oxopentanoate. L-Glutamyl-tRNA(Glu) + NADPH + H+ <=> (S)-4-Amino-5-oxopentanoate + tRNA(Glu) + NADP+ (R04109, EC 1.2.1.70). Catalysed by glutamyl-tRNA reductase: FN924_11585.
2) (S)-4-Amino-5-oxopentanoate <=> 5-Aminolevulinate. 5-Aminolevulinate <=> (S)-4-Amino-5-oxopentanoate (R02272, EC 5.4.3.8). Catalysed by glutamate-1-semialdehyde 2,1-aminomutase: FN924_03960, hemL (FN924_11560).
3) 5-Aminolevulinate <=> Porphobilinogen. 2 5-Aminolevulinate <=> Porphobilinogen + 2 H2O (R00036, EC 4.2.1.24). Catalysed by porphobilinogen synthase: hemB (FN924_11565).
4) Porphobilinogen <=> Hydroxymethylbilane. 4 Porphobilinogen + H2O <=> Hydroxymethylbilane + 4 Ammonia (R00084, EC 2.5.1.61). Catalysed by hydroxymethylbilane synthase: hemC (FN924_11575).
5) Hydroxymethylbilane <=> Uroporphyrinogen III. Hydroxymethylbilane <=> Uroporphyrinogen III + H2O (R03165, EC 4.2.1.75). Catalysed by uroporphyrinogen-III synthase: FN924_11570.
6) Uroporphyrinogen III <=> Precorrin 2. 2 S-Adenosyl-L-methionine + Uroporphyrinogen III <=> 2 S-Adenosyl-L-homocysteine + Precorrin 2 (R03194, EC 2.1.1.107). Catalysed by uroporphyrin-III C-methyltransferase: cobA (FN924_12180).
7) Precorrin 2 <=> Sirohydrochlorin. Precorrin 2 + NAD+ <=> Sirohydrochlorin + NADH + H+ (R03947, EC 1.3.1.76). Catalysed by precorrin-2 dehydrogenase: FN924_04380.
8) Sirohydrochlorin <=> Siroheme. Siroheme + 2 H+ <=> Fe2+ + Sirohydrochlorin (R02864, EC 4.99.1.4). Catalysed by sirohydrochlorin ferrochelatase: FN924_12175.

## Shikimate pathway, phosphoenolpyruvate + erythrose-4P => chorismate (module M00022, complete in this genome)
1) Phosphoenolpyruvate + D-Erythrose 4-phosphate <=> 2-Dehydro-3-deoxy-D-arabino-heptonate 7-phosphate. Phosphoenolpyruvate + D-Erythrose 4-phosphate + H2O <=> 2-Dehydro-3-deoxy-D-arabino-heptonate 7-phosphate + Orthophosphate (R01826, EC 2.5.1.54). Catalysed by 3-deoxy-7-phosphoheptulonate synthase / chorismate mutase: aroF (FN924_12275).
2) 2-Dehydro-3-deoxy-D-arabino-heptonate 7-phosphate <=> 3-Dehydroquinate. 2-Dehydro-3-deoxy-D-arabino-heptonate 7-phosphate <=> 3-Dehydroquinate + Orthophosphate (R03083, EC 4.2.3.4). Catalysed by 3-dehydroquinate synthase: FN924_09845.
3) 3-Dehydroquinate <=> 3-Dehydroshikimate. 3-Dehydroquinate <=> 3-Dehydroshikimate + H2O (R03084, EC 4.2.1.10). Catalysed by 3-dehydroquinate dehydratase II: aroQ (FN924_10480).
4) 3-Dehydroshikimate <=> Shikimate. Shikimate + NADP+ <=> 3-Dehydroshikimate + NADPH + H+ (R02413, EC 1.1.1.25). Catalysed by shikimate dehydrogenase: aroE (FN924_11055).
5) Shikimate <=> Shikimate 3-phosphate. ATP + Shikimate <=> ADP + Shikimate 3-phosphate (R02412, EC 2.7.1.71). Catalysed by shikimate kinase: FN924_10540.
6) Shikimate 3-phosphate <=> 5-O-(1-Carboxyvinyl)-3-phosphoshikimate. Phosphoenolpyruvate + Shikimate 3-phosphate <=> Orthophosphate + 5-O-(1-Carboxyvinyl)-3-phosphoshikimate (R03460, EC 2.5.1.19). Catalysed by 3-phosphoshikimate 1-carboxyvinyltransferase: aroA (FN924_09825).
7) 5-O-(1-Carboxyvinyl)-3-phosphoshikimate <=> Chorismate. 5-O-(1-Carboxyvinyl)-3-phosphoshikimate <=> Chorismate + Orthophosphate (R01714, EC 4.2.3.5). Catalysed by chorismate synthase: aroC (FN924_09850).

## Tryptophan biosynthesis, chorismate => tryptophan (module M00023, complete in this genome)
1) Chorismate <=> Anthranilate. Chorismate + Ammonia <=> Anthranilate + Pyruvate + H2O (R00985, EC 4.1.3.27). Catalysed by anthranilate synthase component I: trpE (FN924_17345); anthranilate synthase component II: FN924_17340. Alternatively: Chorismate + L-Glutamine <=> Anthranilate + Pyruvate + L-Glutamate (R00986, EC 4.1.3.27). Catalysed by anthranilate synthase component I: trpE; anthranilate synthase component II: FN924_17340.
2) Anthranilate <=> N-(5-Phospho-D-ribosyl)anthranilate. N-(5-Phospho-D-ribosyl)anthranilate + Diphosphate <=> Anthranilate + 5-Phospho-alpha-D-ribose 1-diphosphate (R01073, EC 2.4.2.18). Catalysed by anthranilate phosphoribosyltransferase: trpD (FN924_17335).
3) N-(5-Phospho-D-ribosyl)anthranilate <=> 1-(2-Carboxyphenylamino)-1-deoxy-D-ribulose 5-phosphate (R03509, EC 5.3.1.24). Catalysed by phosphoribosylanthranilate isomerase: FN924_17325.
4) 1-(2-Carboxyphenylamino)-1-deoxy-D-ribulose 5-phosphate <=> Indoleglycerol phosphate. 1-(2-Carboxyphenylamino)-1-deoxy-D-ribulose 5-phosphate <=> Indoleglycerol phosphate + CO2 + H2O (R03508, EC 4.1.1.48). Catalysed by indole-3-glycerol phosphate synthase: trpC (FN924_17330).
5) Indoleglycerol phosphate <=> L-Tryptophan. L-Serine + Indoleglycerol phosphate <=> L-Tryptophan + D-Glyceraldehyde 3-phosphate + H2O (R02722, EC 4.2.1.20). Catalysed by tryptophan synthase alpha chain: FN924_17315; tryptophan synthase beta chain: trpB (FN924_17320).

## Threonine biosynthesis, aspartate => homoserine => threonine (module M00018, complete in this genome)
1) L-Aspartate <=> 4-Phospho-L-aspartate. ATP + L-Aspartate <=> ADP + 4-Phospho-L-aspartate (R00480, EC 2.7.2.4). Catalysed by aspartate kinase: dapG (FN924_08615), FN924_10345.
2) 4-Phospho-L-aspartate <=> L-Aspartate 4-semialdehyde. L-Aspartate 4-semialdehyde + Orthophosphate + NADP+ <=> 4-Phospho-L-aspartate + NADPH + H+ (R02291, EC 1.2.1.11). Catalysed by aspartate-semialdehyde dehydrogenase: asd (FN924_08610).
3) L-Aspartate 4-semialdehyde <=> L-Homoserine. L-Homoserine + NAD+ <=> L-Aspartate 4-semialdehyde + NADH + H+ (R01773, EC 1.1.1.3). Catalysed by homoserine dehydrogenase: FN924_12745, FN924_14080, FN924_17755. Alternatively: L-Homoserine + NADP+ <=> L-Aspartate 4-semialdehyde + NADPH + H+ (R01775, EC 1.1.1.3). Catalysed by homoserine dehydrogenase: FN924_12745, FN924_14080, FN924_17755.
4) L-Homoserine <=> O-Phospho-L-homoserine. ATP + L-Homoserine <=> ADP + O-Phospho-L-homoserine (R01771, EC 2.7.1.39). Catalysed by homoserine kinase: FN924_12735.
5) O-Phospho-L-homoserine <=> L-Threonine. O-Phospho-L-homoserine + H2O <=> L-Threonine + Orthophosphate (R01466, EC 4.2.3.1). Catalysed by threonine synthase: FN924_12740.

## Pantothenate biosynthesis, valine/L-aspartate => pantothenate (module M00119, complete in this genome)
1) L-Valine <=> 3-Methyl-2-oxobutanoic acid. Reaction R01214 (ilvE, FN924_09140), as in step 5 of module M00019.
2) 3-Methyl-2-oxobutanoic acid <=> 2-Dehydropantoate. 5,10-Methylenetetrahydrofolate + 3-Methyl-2-oxobutanoic acid + H2O <=> Tetrahydrofolate + 2-Dehydropantoate (R01226, EC 2.1.2.11). Catalysed by 3-methyl-2-oxobutanoate hydroxymethyltransferase: panB (FN924_09735).
3) 2-Dehydropantoate <=> (R)-Pantoate. (R)-Pantoate + NADP+ <=> 2-Dehydropantoate + NADPH + H+ (R02472, EC 1.1.1.169). Catalysed by 2-dehydropantoate 2-reductase: FN924_07820, FN924_14250.
4) New starting compound: L-Aspartate <=> beta-Alanine. L-Aspartate <=> beta-Alanine + CO2 (R00489, EC 4.1.1.11). Catalysed by aspartate 1-decarboxylase: panD (FN924_09725).
5) (R)-Pantoate + beta-Alanine <=> Pantothenate. ATP + (R)-Pantoate + beta-Alanine <=> AMP + Diphosphate + Pantothenate (R02473, EC 6.3.2.1). Catalysed by pantoate--beta-alanine ligase: FN924_09730.

## Leucine biosynthesis, 2-oxoisovalerate => 2-oxoisocaproate (module M00432, complete in this genome)
1) 3-Methyl-2-oxobutanoic acid + Acetyl-CoA <=> alpha-Isopropylmalate. alpha-Isopropylmalate + CoA <=> Acetyl-CoA + 3-Methyl-2-oxobutanoic acid + H2O (R01213, EC 2.3.3.13). Catalysed by 2-isopropylmalate synthase: FN924_07320.
2) alpha-Isopropylmalate <=> (2R,3S)-3-Isopropylmalate. alpha-Isopropylmalate <=> 2-Isopropylmaleate + H2O (R03968, EC 4.2.1.33). Catalysed by 3-isopropylmalate/(R)-2-methylmalate dehydratase large subunit: leuC (FN924_07310); 3-isopropylmalate/(R)-2-methylmalate dehydratase small subunit: leuD (FN924_07305). Then: (2R,3S)-3-Isopropylmalate <=> 2-Isopropylmaleate + H2O (R04001, EC 4.2.1.33). Catalysed by 3-isopropylmalate/(R)-2-methylmalate dehydratase large subunit: leuC; 3-isopropylmalate/(R)-2-methylmalate dehydratase small subunit: leuD.
3) (2R,3S)-3-Isopropylmalate => 4-Methyl-2-oxopentanoate. (2R,3S)-3-Isopropylmalate + NAD+ <=> (2S)-2-Isopropyl-3-oxosuccinate + NADH + H+ (R04426, EC 1.1.1.85). Catalysed by 3-isopropylmalate dehydrogenase: leuB (FN924_07315). Then: 4-Methyl-2-oxopentanoate + CO2 <=> (2S)-2-Isopropyl-3-oxosuccinate (R01652). Non-enzymatic.

## Cysteine biosynthesis, serine => cysteine (module M00021, complete in this genome)
1) L-Serine <=> O-Acetyl-L-serine. L-Serine + Acetyl-CoA <=> O-Acetyl-L-serine + CoA (R00586, EC 2.3.1.30). Catalysed by serine O-acetyltransferase: cysE (FN924_00650).
2) O-Acetyl-L-serine + Hydrogen sulfide <=> L-Cysteine. O-Acetyl-L-serine + Hydrogen sulfide <=> L-Cysteine + Acetate (R00897, EC 2.5.1.47). Catalysed by cysteine synthase: cysK (FN924_00490), cysK (FN924_09200).

## Heme biosynthesis, plants and bacteria, glutamate => heme (module M00121, partly present)
1) L-Glutamate <=> L-Glutamyl-tRNA(Glu). Reaction R05578. No gene is listed for this step.
2) L-Glutamyl-tRNA(Glu) <=> (S)-4-Amino-5-oxopentanoate. Reaction R04109 (FN924_11585), as in step 1 of module M00846.
3) (S)-4-Amino-5-oxopentanoate <=> 5-Aminolevulinate. Reaction R02272 (FN924_03960, hemL), as in step 2 of module M00846.
4) 5-Aminolevulinate <=> Porphobilinogen. Reaction R00036 (hemB), as in step 3 of module M00846.
5) Porphobilinogen <=> Hydroxymethylbilane. Reaction R00084 (hemC), as in step 4 of module M00846.
6) Hydroxymethylbilane <=> Uroporphyrinogen III. Reaction R03165 (FN924_11570), as in step 5 of module M00846.
7) Uroporphyrinogen III <=> Coproporphyrinogen III. Uroporphyrinogen III <=> Coproporphyrinogen III + 4 CO2 (R03197, EC 4.1.1.37). Catalysed by uroporphyrinogen decarboxylase: hemE (FN924_05865).
8) Coproporphyrinogen III <=> Protoporphyrinogen IX. Reaction R03220 or R06895. No gene is listed for this step.
9) Protoporphyrinogen IX <=> Protoporphyrin. Protoporphyrinogen IX + 3 Oxygen <=> Protoporphyrin + 3 Hydrogen peroxide (R03222, EC 1.3.3.4). Catalysed by protoporphyrinogen/coproporphyrinogen III oxidase: hemY (FN924_05875).
10) Protoporphyrin <=> Heme. Protoporphyrin + Fe2+ <=> Heme + 2 H+ (R00310, EC 4.98.1.1). Catalysed by protoporphyrin/coproporphyrin ferrochelatase: hemH (FN924_05870).

## C5 isoprenoid biosynthesis, non-mevalonate pathway (module M00096, partly present)
1) D-Glyceraldehyde 3-phosphate + Pyruvate <=> 1-Deoxy-D-xylulose 5-phosphate. Pyruvate + D-Glyceraldehyde 3-phosphate <=> 1-Deoxy-D-xylulose 5-phosphate + CO2 (R05636, EC 2.2.1.7). Catalysed by 1-deoxy-D-xylulose-5-phosphate synthase: FN924_10380.
2) 1-Deoxy-D-xylulose 5-phosphate <=> 2-C-Methyl-D-erythritol 4-phosphate. 2-C-Methyl-D-erythritol 4-phosphate + NADP+ <=> 1-Deoxy-D-xylulose 5-phosphate + NADPH + H+ (R05688, EC 1.1.1.267). Catalysed by 1-deoxy-D-xylulose-5-phosphate reductoisomerase: FN924_08505.
3) 2-C-Methyl-D-erythritol 4-phosphate <=> 4-(Cytidine 5'-diphospho)-2-C-methyl-D-erythritol. 2-C-Methyl-D-erythritol 4-phosphate + CTP <=> 4-(Cytidine 5'-diphospho)-2-C-methyl-D-erythritol + Diphosphate (R05633, EC 2.7.7.60). Catalysed by 2-C-methyl-D-erythritol 4-phosphate cytidylyltransferase: ispD (FN924_00635).
4) 4-(Cytidine 5'-diphospho)-2-C-methyl-D-erythritol <=> 2-Phospho-4-(cytidine 5'-diphospho)-2-C-methyl-D-erythritol. 4-(Cytidine 5'-diphospho)-2-C-methyl-D-erythritol + ATP <=> 2-Phospho-4-(cytidine 5'-diphospho)-2-C-methyl-D-erythritol + ADP (R05634, EC 2.7.1.148). Catalysed by 4-diphosphocytidyl-2-C-methyl-D-erythritol kinase: FN924_00330.
5) 2-Phospho-4-(cytidine 5'-diphospho)-2-C-methyl-D-erythritol <=> 2-C-Methyl-D-erythritol 2,4-cyclodiphosphate. 2-Phospho-4-(cytidine 5'-diphospho)-2-C-methyl-D-erythritol <=> 2-C-Methyl-D-erythritol 2,4-cyclodiphosphate + CMP (R05637, EC 4.6.1.12). Catalysed by 2-C-methyl-D-erythritol 2,4-cyclodiphosphate synthase: FN924_00640.
6) 2-C-Methyl-D-erythritol 2,4-cyclodiphosphate <=> 1-Hydroxy-2-methyl-2-butenyl 4-diphosphate. 2-C-Methyl-D-erythritol 2,4-cyclodiphosphate + 2 Reduced ferredoxin <=> 1-Hydroxy-2-methyl-2-butenyl 4-diphosphate + H2O + 2 Oxidized ferredoxin (R08689, EC 1.17.7.1). Catalysed by (E)-4-hydroxy-3-methylbut-2-enyl-diphosphate synthase: ispG (FN924_10775). Alternatively: 1-Hydroxy-2-methyl-2-butenyl 4-diphosphate + H2O + Oxidized flavodoxin <=> 2-C-Methyl-D-erythritol 2,4-cyclodiphosphate + Reduced flavodoxin (R10859, EC 1.17.7.3). Catalysed by (E)-4-hydroxy-3-methylbut-2-enyl-diphosphate synthase: ispG.
7) 1-Hydroxy-2-methyl-2-butenyl 4-diphosphate <=> Isopentenyl diphosphate. 1-Hydroxy-2-methyl-2-butenyl 4-diphosphate + 2 Reduced ferredoxin + 2 H+ <=> Isopentenyl diphosphate + 2 Oxidized ferredoxin + H2O (R05884, EC 1.17.7.4). Catalysed by 4-hydroxy-3-methylbut-2-en-1-yl diphosphate reductase: FN924_10800.
8) Isopentenyl diphosphate <=> Dimethylallyl diphosphate. Reaction R01123. No gene is listed for this step.

## Lysine biosynthesis, DAP aminotransferase pathway, aspartate => lysine (module M00527, partly present)
1) L-Aspartate <=> 4-Phospho-L-aspartate. Reaction R00480 (dapG, FN924_10345), as in step 1 of module M00018.
2) 4-Phospho-L-aspartate <=> L-Aspartate 4-semialdehyde. Reaction R02291 (asd), as in step 2 of module M00018.
3) L-Aspartate 4-semialdehyde <=> (2S,4S)-4-Hydroxy-2,3,4,5-tetrahydrodipicolinate. L-Aspartate 4-semialdehyde + Pyruvate <=> (2S,4S)-4-Hydroxy-2,3,4,5-tetrahydrodipicolinate + H2O (R10147, EC 4.3.3.7). Catalysed by 4-hydroxy-tetrahydrodipicolinate synthase: dapA (FN924_08620), dapA (FN924_09270).
4) (2S,4S)-4-Hydroxy-2,3,4,5-tetrahydrodipicolinate <=> 2,3,4,5-Tetrahydrodipicolinate. 2,3,4,5-Tetrahydrodipicolinate + NAD+ + H2O <=> (2S,4S)-4-Hydroxy-2,3,4,5-tetrahydrodipicolinate + NADH + H+ (R04198, EC 1.17.1.8). Catalysed by 4-hydroxy-tetrahydrodipicolinate reductase: FN924_09760. Alternatively: 2,3,4,5-Tetrahydrodipicolinate + NADP+ + H2O <=> (2S,4S)-4-Hydroxy-2,3,4,5-tetrahydrodipicolinate + NADPH + H+ (R04199, EC 1.17.1.8). Catalysed by 4-hydroxy-tetrahydrodipicolinate reductase: FN924_09760.
5) 2,3,4,5-Tetrahydrodipicolinate <=> LL-2,6-Diaminoheptanedioate. Reaction R07613. No gene is listed for this step.
6) LL-2,6-Diaminoheptanedioate <=> meso-2,6-Diaminoheptanedioate (R02735, EC 5.1.1.7). Catalysed by diaminopimelate epimerase: FN924_12705.
7) meso-2,6-Diaminoheptanedioate <=> L-Lysine. meso-2,6-Diaminoheptanedioate <=> L-Lysine + CO2 (R00451, EC 4.1.1.20). Catalysed by diaminopimelate decarboxylase: lysA (FN924_10140).

## Ornithine-ammonia cycle (module M00978, partly present)
1) Ammonia <=> L-Glutamine. ATP + L-Glutamate + Ammonia <=> ADP + Orthophosphate + L-Glutamine (R00253, EC 6.3.1.2). Catalysed by glutamine synthetase: glnA (FN924_08860).
2) L-Glutamine <=> Carbamoyl phosphate. 2 ATP + L-Glutamine + HCO3- + H2O <=> 2 ADP + Orthophosphate + L-Glutamate + Carbamoyl phosphate (R00575, EC 6.3.5.5). Catalysed by carbamoyl-phosphate synthase large subunit: carB (FN924_02005), carB (FN924_08000); carbamoyl-phosphate synthase small subunit: FN924_02000, carA (FN924_07995).
3) Carbamoyl phosphate <=> L-Citrulline. Carbamoyl phosphate + L-Ornithine <=> Orthophosphate + L-Citrulline (R01398, EC 2.1.3.3). Catalysed by ornithine carbamoyltransferase: argF (FN924_02010).
4) L-Citrulline <=> N-(L-Arginino)succinate. ATP + L-Citrulline + L-Aspartate <=> AMP + Diphosphate + N-(L-Arginino)succinate (R01954, EC 6.3.4.5). Catalysed by argininosuccinate synthase: FN924_01990.
5) N-(L-Arginino)succinate <=> L-Arginine. N-(L-Arginino)succinate <=> Fumarate + L-Arginine (R01086, EC 4.3.2.1). Catalysed by argininosuccinate lyase: argH (FN924_01995), argH (FN924_15405).
6) L-Arginine <=> CO2 + Ammonia. Reaction R13308. No gene is listed for this step.

## Phenylalanine biosynthesis, chorismate => phenylpyruvate => phenylalanine (module M00024, partly present)
1) Chorismate <=> Prephenate (R01715, EC 5.4.99.5). Catalysed by chorismate mutase: aroH (FN924_09840); chorismate mutase: FN924_11375; 3-deoxy-7-phosphoheptulonate synthase / chorismate mutase: aroF.
2) Prephenate <=> Phenylpyruvate. Prephenate <=> Phenylpyruvate + H2O + CO2 (R01373, EC 4.2.1.51). Catalysed by prephenate dehydratase: pheA (FN924_11370).
3) Phenylpyruvate <=> L-Phenylalanine. L-Phenylalanine + 2-Oxoglutarate <=> Phenylpyruvate + L-Glutamate (R00694, EC 2.6.1.1, 2.6.1.9). Catalysed by aspartate aminotransferase: FN924_09700; histidinol-phosphate aminotransferase: FN924_09835.

## C10-C20 isoprenoid biosynthesis, bacteria (module M00364, partly present)
1) Dimethylallyl diphosphate + Isopentenyl diphosphate <=> Geranyl diphosphate. Dimethylallyl diphosphate + Isopentenyl diphosphate <=> Diphosphate + Geranyl diphosphate (R01658, EC 2.5.1.1). Catalysed by geranylgeranyl diphosphate synthase, type II: FN924_10390.
2) Geranyl diphosphate + Isopentenyl diphosphate <=> trans,trans-Farnesyl diphosphate. Geranyl diphosphate + Isopentenyl diphosphate <=> Diphosphate + trans,trans-Farnesyl diphosphate (R02003, EC 2.5.1.10). Catalysed by geranylgeranyl diphosphate synthase, type II: FN924_10390.
3) trans,trans-Farnesyl diphosphate + Isopentenyl diphosphate <=> Geranylgeranyl diphosphate. trans,trans-Farnesyl diphosphate + Isopentenyl diphosphate <=> Diphosphate + Geranylgeranyl diphosphate (R02061, EC 2.5.1.29). Catalysed by geranylgeranyl diphosphate synthase, type II: FN924_10390.

## Further reactions
3-Oxo-OPC8-CoA <=> OPC6-CoA. OPC6-CoA + Acetyl-CoA <=> CoA + 3-Oxo-OPC8-CoA (R07891, EC 2.3.1.16). Catalysed by acetyl-CoA acyltransferase: FN924_18000.
3-Oxo-OPC6-CoA <=> OPC4-CoA. OPC4-CoA + Acetyl-CoA <=> CoA + 3-Oxo-OPC6-CoA (R07895, EC 2.3.1.16). Catalysed by acetyl-CoA acyltransferase: FN924_18000.
3-Oxo-OPC4-CoA <=> (+)-7-Isojasmonic acid CoA. (+)-7-Isojasmonic acid CoA + Acetyl-CoA <=> CoA + 3-Oxo-OPC4-CoA (R07899, EC 2.3.1.16). Catalysed by acetyl-CoA acyltransferase: FN924_18000.
Acetyl-CoA <=> Acetoacetyl-CoA. 2 Acetyl-CoA <=> CoA + Acetoacetyl-CoA (R00238, EC 2.3.1.16). Catalysed by acetyl-CoA acyltransferase: FN924_18000.
2-Phosphoglycolate <=> Glycolate. 2-Phosphoglycolate + H2O <=> Glycolate + Orthophosphate (R01334, EC 3.1.3.18). Catalysed by phosphoglycolate phosphatase: FN924_08835, FN924_15355.
Glycolate + Oxygen <=> Glyoxylate + Hydrogen peroxide (R00475, EC 1.1.3.15). Catalysed by glycolate dehydrogenase FAD-linked subunit: glcD (FN924_15100); glycolate dehydrogenase iron-sulfur subunit: FN924_15105.
Hydrogen peroxide <=> Oxygen. 2 Hydrogen peroxide <=> Oxygen + 2 H2O (R00009, EC 1.11.1.6). Catalysed by catalase: FN924_01740, FN924_17365.
Glycine <=> L-Serine. 5,10-Methylenetetrahydrofolate + Glycine + H2O <=> Tetrahydrofolate + L-Serine (R00945, EC 2.1.2.1). Catalysed by glycine hydroxymethyltransferase: FN924_16705.
Hydroxypyruvate <=> D-Glycerate. D-Glycerate + NAD+ <=> Hydroxypyruvate + NADH + H+ (R01388, EC 1.1.1.26). Catalysed by glyoxylate reductase: FN924_12760.
Glycine <=> Ammonia. Glycine + Tetrahydrofolate + NAD+ <=> 5,10-Methylenetetrahydrofolate + Ammonia + CO2 + NADH + H+ (R01221, EC 1.4.1.27). Catalysed by glycine cleavage system P protein (glycine dehydrogenase) subunit 1: FN924_10515; glycine cleavage system P protein (glycine dehydrogenase) subunit 2: FN924_10510; dihydrolipoyl dehydrogenase: lpdA (FN924_07600), lpdA (FN924_10315); glycine cleavage system T protein (aminomethyltransferase): gcvT (FN924_10520); glycine cleavage system H protein: gcvH (FN924_12915).
2-Methoxy-6-all-trans-polyprenyl-1,4-benzoquinol <=> 5-Methoxy-2-methyl-3-(all-trans-polyprenyl)benzene-1,4-diol. S-Adenosyl-L-methionine + 2-Methoxy-6-all-trans-polyprenyl-1,4-benzoquinol <=> S-Adenosyl-L-homocysteine + 5-Methoxy-2-methyl-3-(all-trans-polyprenyl)benzene-1,4-diol (R09737, EC 2.1.1.201). Catalysed by demethylmenaquinone methyltransferase / 2-methoxy-6-polyprenyl-1,4-benzoquinol methylase: menG.
D-Fructose 6-phosphate <=> D-Mannose 6-phosphate. D-Mannose 6-phosphate <=> D-Fructose 6-phosphate (R00772, EC 5.3.1.8). Catalysed by mannose-6-phosphate isomerase: manA (FN924_18565).
Anthraniloyl-CoA <=> 2-Methylquinolin-4-ol. Anthraniloyl-CoA + 2 Malonyl-CoA <=> 2-Methylquinolin-4-ol + 3 CO2 + 3 CoA (R12049, EC 2.3.1.-). Catalysed by acyl carrier protein: FN924_08175.
Indoleglycerol phosphate <=> Indole. Indoleglycerol phosphate <=> Indole + D-Glyceraldehyde 3-phosphate (R02340, EC 4.2.1.20). Catalysed by tryptophan synthase alpha chain: FN924_17315; tryptophan synthase beta chain: trpB.
L-Methionine <=> S-Adenosyl-L-methionine. Orthophosphate + Diphosphate + S-Adenosyl-L-methionine <=> ATP + L-Methionine + H2O (R00177, EC 2.5.1.6). Catalysed by S-adenosylmethionine synthetase: FN924_12475.
Acetyl-CoA + Oxaloacetate <=> Citrate. Citrate + CoA <=> Acetyl-CoA + H2O + Oxaloacetate (R00351, EC 2.3.3.1, 2.3.3.5). Catalysed by citrate synthase: FN924_01810, citZ (FN924_11960).
(S)-Malate <=> Oxaloacetate. (S)-Malate + NAD+ <=> Oxaloacetate + NADH + H+ (R00342, EC 1.1.1.37). Catalysed by malate dehydrogenase: mdh (FN924_11950).
Fe-coproporphyrin III <=> Heme. Fe-coproporphyrin III + 2 Hydrogen peroxide <=> Heme + 2 CO2 + 4 H2O (R11522, EC 1.3.98.5). Catalysed by hydrogen peroxide-dependent heme synthase: FN924_16900.
L-Arogenate <=> L-Phenylalanine. L-Arogenate <=> L-Phenylalanine + H2O + CO2 (R00691, EC 4.2.1.51). Catalysed by prephenate dehydratase: pheA.
trans,trans-Farnesyl diphosphate <=> di-trans,poly-cis-Undecaprenyl diphosphate. trans,trans-Farnesyl diphosphate + 8 Isopentenyl diphosphate <=> di-trans,poly-cis-Undecaprenyl diphosphate + 8 Diphosphate (R06447, EC 2.5.1.31). Catalysed by undecaprenyl diphosphate synthase: FN924_08495.
trans,trans-Farnesyl diphosphate <=> all-trans-Heptaprenyl diphosphate. trans,trans-Farnesyl diphosphate + 4 Isopentenyl diphosphate <=> all-trans-Heptaprenyl diphosphate + 4 Diphosphate (R09247, EC 2.5.1.30). Catalysed by heptaprenyl diphosphate synthase component 1: FN924_09875; heptaprenyl diphosphate synthase component 2: hepT (FN924_09865).
Acyl-carrier protein + Malonyl-CoA <=> Malonyl-[acyl-carrier protein]. Malonyl-CoA + Acyl-carrier protein <=> CoA + Malonyl-[acyl-carrier protein] (R01626, EC 2.3.1.39). Catalysed by [acyl-carrier-protein] S-malonyltransferase: fabD (FN924_08165).
Acetyl-CoA <=> Malonyl-CoA. ATP + Acetyl-CoA + HCO3- <=> ADP + Orthophosphate + Malonyl-CoA (R00742, EC 6.4.1.2). Catalysed by acetyl-CoA carboxylase, biotin carboxylase subunit: accC (FN924_10420); acetyl-CoA carboxylase carboxyl transferase subunit alpha: accA (FN924_11990); acetyl-CoA carboxylase carboxyl transferase subunit beta: FN924_11995; acetyl-CoA carboxylase biotin carboxyl carrier protein: accB (FN924_10425).
Acetate <=> Acetyl-CoA. ATP + Acetate + CoA <=> AMP + Diphosphate + Acetyl-CoA (R00235, EC 6.2.1.1). Catalysed by acetyl-CoA synthetase: acsA (FN924_00140), FN924_03540, acsA (FN924_14085).
Propanoyl-CoA + Acetyl-CoA <=> 2-Methylacetoacetyl-CoA. Propanoyl-CoA + Acetyl-CoA <=> CoA + 2-Methylacetoacetyl-CoA (R00927, EC 2.3.1.16). Catalysed by acetyl-CoA acyltransferase: FN924_18000.
cis-beta-D-Glucosyl-2-hydroxycinnamate <=> cis-2-Hydroxycinnamate. cis-beta-D-Glucosyl-2-hydroxycinnamate + H2O <=> cis-2-Hydroxycinnamate + D-Glucose (R04998, EC 3.2.1.21). Catalysed by beta-glucosidase: FN924_13440.
